Cardiolipin Biosynthesis CL(16:1(9Z)/18:0/18:1(11Z)/18:1(11Z)) (SMP0027614, PW028491)

Organism: Homo sapiens
Category: Metabolite Pathway / Metabolic

Summary
Cardiolipin (CL) is an important component of the inner mitochondrial membrane where it constitutes about 20% of the total lipid composition. It is essential for the optimal function of numerous enzymes that are involved in mitochondrial energy metabolism. (Wikipedia) Cardiolipin biosynthesis occurs mainly in the mitochondria, but there also exists an alternative synthesis route for CDP-diacylglycerol that takes place in the endoplasmic reticulum. This second route may supplement this pathway. All membrane-localized enzymes are coloured dark green in the image. First, dihydroxyacetone phosphate (or glycerone phosphate) from glycolysis is used by the cytosolic enzyme glycerol-3-phosphate dehydrogenase [NAD(+)] to synthesize sn-glycerol 3-phosphate. Second, the mitochondrial outer membrane enzyme glycerol-3-phosphate acyltransferase esterifies an acyl-group to the sn-1 position of sn-glycerol 3-phosphate to form 1-acyl-sn-glycerol 3-phosphate (lysophosphatidic acid or LPA). Third, the enzyme 1-acyl-sn-glycerol-3-phosphate acyltransferase converts LPA into phosphatidic acid (PA or 1,2-diacyl-sn-glycerol 3-phosphate) by esterifying an acyl-group to the sn-2 position of the glycerol backbone. PA is then transferred to the inner mitochondrial membrane to continue cardiolipin synthesis. Fourth, magnesium-dependent phosphatidate cytidylyltransferase catalyzes the conversion of PA into CDP-diacylglycerol. Fifth, CDP-diacylglycerol--glycerol-3-phosphate 3-phosphatidyltransferase synthesizes phosphatidylglycerophosphate (PGP). Sixth, phosphatidylglycerophosphatase and protein-tyrosine phosphatase dephosphorylates PGP to form phosphatidylglycerol (PG). Last, cardiolipin synthase catalyzes the synthesis of cardiolipin by transferring a phosphatidyl group from a second CDP-diacylglycerol to PG. It requires a divalent metal cation cofactor.

Steps
1. NADH + Dihydroxyacetone phosphate + Hydrogen Ion => NAD + Glycerol 3-phosphate; catalysed by Glycerol-3-phosphate dehydrogenase [NAD(+)], cytoplasmic (GPD1)
2. Palmitoleyl-CoA + Glycerol 3-phosphate => Coenzyme A + LPA(16:1(9Z)/0:0); catalysed by Glycerol-3-phosphate acyltransferase 1, mitochondrial (GPAM)
3. Stearoyl-CoA + LPA(16:1(9Z)/0:0) => Coenzyme A + PA(16:1(9Z)/18:0); catalysed by 1-acyl-sn-glycerol-3-phosphate acyltransferase epsilon (AGPAT5)
4. PA(16:1(9Z)/18:0) + Cytidine triphosphate => Pyrophosphate + CDP-DG(16:1(9Z)/18:0); catalysed by Phosphatidate cytidylyltransferase 2 (CDS2); EC 2.7.7.41
5. CDP-DG(16:1(9Z)/18:0) + Glycerol 3-phosphate => PGP(16:1(9Z)/18:0) + Cytidine monophosphate; catalysed by CDP-diacylglycerol--glycerol-3-phosphate 3-phosphatidyltransferase, mitochondrial (PGS1); EC 2.7.8.5
6. PGP(16:1(9Z)/18:0) + Water => PG(16:1(9Z)/18:0) + Phosphate; catalysed by Phosphatidylglycerophosphatase and protein-tyrosine phosphatase 1 (PTPMT1)
7. PG(16:1(9Z)/18:0) + CDP-DG(18:1(11Z)/18:1(11Z)) => Cytidine monophosphate + CL(16:1(9Z)/18:0/18:1(11Z)/18:1(11Z)); catalysed by Cardiolipin synthase (CRLS1)

Linked pathways
Glycolysis via Dihydroxyacetone phosphate

Proteins
Phosphatidate cytidylyltransferase 2 (CDS2, O95674); Cardiolipin synthase (CRLS1, Q9UJA2); CDP-diacylglycerol--glycerol-3-phosphate 3-phosphatidyltransferase, mitochondrial (PGS1, Q32NB8); Glycerol-3-phosphate acyltransferase 1, mitochondrial (GPAM, Q9HCL2); Glycerol-3-phosphate dehydrogenase [NAD(+)], cytoplasmic (GPD1, P21695); Phosphatidylglycerophosphatase and protein-tyrosine phosphatase 1 (PTPMT1, Q8WUK0); 1-acyl-sn-glycerol-3-phosphate acyltransferase epsilon (AGPAT5, Q9NUQ2)

Metabolites
CDP-DG(16:1(9Z)/18:0); CDP-DG(18:1(11Z)/18:1(11Z)); CL(16:1(9Z)/18:0/18:1(11Z)/18:1(11Z)); Coenzyme A; Cytidine monophosphate; Cytidine triphosphate; Dihydroxyacetone phosphate; Glycerol 3-phosphate; Hydrogen Ion; LPA(16:1(9Z)/0:0); NAD; NADH; PA(16:1(9Z)/18:0); PG(16:1(9Z)/18:0); PGP(16:1(9Z)/18:0); Palmitoleyl-CoA; Phosphate; Pyrophosphate; Stearoyl-CoA; Water

References
PMID 16678169, PMID 21173190, PMID 22409430, PMID 18238778, PMID 16460752, PMID 24549054, PMID 7772607, PMID 14702039, PMID 17974005